One subsystem of AGORA2 Streptococcus agalactiae GB00924, a genome-scale metabolic model of Streptococcus agalactiae GB00924, version 2.01: 7 reactions and 14 genes.

1. (2E,6E)-farnesyl-diphosphate diphosphate-lyase(alpha-farnesene-forming)
   Farnesyl diphosphate <=> alpha-Farnesene + Diphosphate  (cytosol)
   Genes: SAG0361_RS117335 or WP_001269902.1

2. Hydroxymethylglutaryl CoA reductase (ir), EC 1.1.1.88
   2 proton + Hydroxymethylglutaryl-CoA + 2 Nicotinamide adenine dinucleotide - reduced => Coenzyme A + (R)-mevalonate + 2 Nicotinamide adenine dinucleotide  (cytosol)
   Genes: SAG0361_RS117645

3. Mevalonate Kinase (ATP) Cytosol
   ATP + (R)-mevalonate => (R)-5-phosphonatomevalonate(3-) + ADP + proton  (cytosol)
   Genes: (WP_000659719.1 or SAG0361_RS117600) or (scrK or SAG0361_RS112895)

4. Phosphomevalonate Kinase, Cytosol
   (R)-5-phosphonatomevalonate(3-) + ATP => (R)-5-Diphosphomevalonate + ADP  (cytosol)
   Genes: SAG0361_RS117610 or WP_000241520.1

5. Diphosphomevalonate Decarboxylase, Cytosol
   (R)-5-Diphosphomevalonate + ATP => ADP + Carbon dioxide + Isopentenyl diphosphate + hydrogenphosphate  (cytosol)
   Genes: SAG0361_RS117605 or WP_000348826.1

6. Isopentenyl-Diphosphate D-Isomerase, EC 5.3.3.2
   Isopentenyl diphosphate <=> Dimethylallyl diphosphate  (cytosol)
   Genes: SAG0361_RS117615

7. Hydroxymethylglutaryl CoA synthase, EC 2.3.3.10
   Coenzyme A + proton + Hydroxymethylglutaryl-CoA <=> Acetoacetyl-CoA + Acetyl-CoA + Water  (cytosol)
   Genes: WP_001244949.1 or SAG0361_RS117650

Genes: SAG0361_RS117605, WP_000348826.1, SAG0361_RS117335, WP_001269902.1, SAG0361_RS117645, WP_001244949.1, SAG0361_RS117650, SAG0361_RS117615, WP_000659719.1, SAG0361_RS117600, scrK, SAG0361_RS112895, SAG0361_RS117610, WP_000241520.1

Subsystem: Squalene and cholesterol synthesis